# Nicotinate and nicotinamide metabolism - Klebsiella pneumoniae blaNDM-1
KEGG pathway kpb00760
Organism: Klebsiella pneumoniae blaNDM-1 (Prokaryotes > Bacteria > Enterobacteria > Klebsiella)
Derived from the reference map by orthology, which does not show that the pathway is active here.
Class: Metabolism > Metabolism of cofactors and vitamins

NAD biosynthesis, aspartate => quinolinate => NAD (module M00115, complete in this genome):
(1) L-Aspartate => Iminoaspartate. L-Aspartate + Oxygen <=> Iminoaspartate + Hydrogen peroxide (R00481, EC 1.4.3.16). Catalysed by L-aspartate oxidase: FH42_10605. Alternatively: L-Aspartate + NAD+ <=> Iminoaspartate + NADH + H+ (R07410, EC 1.4.1.21). Catalysed by aspartate dehydrogenase: FH42_12780. Alternatively: L-Aspartate + NADP+ <=> Iminoaspartate + NADPH + H+ (R07407, EC 1.4.1.21). Catalysed by aspartate dehydrogenase: FH42_12780.
(2) Iminoaspartate => Quinolinate. Quinolinate + 2 H2O + Orthophosphate <=> Iminoaspartate + Glycerone phosphate (R04292, EC 2.5.1.72). Catalysed by quinolinate synthase: FH42_24830.
(3) Quinolinate => Nicotinate D-ribonucleotide. Nicotinate D-ribonucleotide + Diphosphate + CO2 <=> Quinolinate + 5-Phospho-alpha-D-ribose 1-diphosphate (R03348, EC 2.4.2.19). Catalysed by nicotinate-nucleotide pyrophosphorylase (carboxylating): FH42_21375.
(4) Nicotinate D-ribonucleotide <=> Deamino-NAD+. ATP + Nicotinate D-ribonucleotide <=> Diphosphate + Deamino-NAD+ (R03005, EC 2.7.7.1, 2.7.7.18). Catalysed by nicotinate-nucleotide adenylyltransferase: FH42_24400; HTH-type transcriptional regulator, transcriptional repressor of NAD biosynthesis genes: FH42_20755.
(5) Deamino-NAD+ => NAD+. ATP + Deamino-NAD+ + Ammonia <=> AMP + Diphosphate + NAD+ (R00189, EC 6.3.1.5). Catalysed by NAD+ synthase: nadE (FH42_02005).

Further reactions:
- Succinate semialdehyde => Succinate. Succinate semialdehyde + NAD+ + H2O <=> Succinate + NADH + H+ (R00713, EC 1.2.1.16, 1.2.1.24). Catalysed by succinate-semialdehyde dehydrogenase / glutarate-semialdehyde dehydrogenase: gabD (FH42_00915), FH42_20390, gabD (FH42_22135); succinate-semialdehyde dehydrogenase: FH42_04150.
- Succinate semialdehyde => Succinate. Succinate semialdehyde + NADP+ + H2O <=> Succinate + NADPH + H+ (R00714, EC 1.2.1.16, 1.2.1.79). Catalysed by succinate-semialdehyde dehydrogenase / glutarate-semialdehyde dehydrogenase: gabD, FH42_20390; succinate-semialdehyde dehydrogenase: FH42_04150.
- Nicotinate D-ribonucleotide <=> Nicotinate. Nicotinate D-ribonucleotide + Diphosphate + ADP + Orthophosphate <=> Nicotinate + 5-Phospho-alpha-D-ribose 1-diphosphate + ATP + H2O + H+ (R01724, EC 6.3.4.21). Catalysed by nicotinate phosphoribosyltransferase: FH42_00715.
- Nicotinate D-ribonucleotide => Nicotinate D-ribonucleoside. Nicotinate D-ribonucleotide + H2O <=> Nicotinate D-ribonucleoside + Orthophosphate (R03346, EC 3.1.3.5). Catalysed by 5'-nucleotidase: FH42_19875; 5'-nucleotidase: FH42_24525; 5'/3'-nucleotidase: surE (FH42_11550); 5'-nucleotidase / UDP-sugar diphosphatase: ushA (FH42_23250).
- Nicotinate D-ribonucleoside <=> Nicotinate. Nicotinate D-ribonucleoside + Orthophosphate <=> Nicotinate + alpha-D-Ribose 1-phosphate + H+ (R02295, EC 2.4.2.1). Catalysed by purine-nucleoside phosphorylase: deoD (FH42_20730).
- Deamino-NAD+ => Nicotinate D-ribonucleotide. Deamino-NAD+ + H2O <=> AMP + Nicotinate D-ribonucleotide (R03004, EC 3.6.1.22, 3.6.1.9). Catalysed by NAD+ diphosphatase: nudC (FH42_18250); nucleoside triphosphate diphosphatase: mazG (FH42_11645).
- Nicotinamide => Nicotinate. Nicotinamide + H2O <=> Nicotinate + Ammonia (R01268, EC 3.5.1.19). Catalysed by nicotinamidase/pyrazinamidase: FH42_01865.
- NAD+ => Nicotinamide D-ribonucleotide. NAD+ + H2O <=> AMP + Nicotinamide D-ribonucleotide (R00103, EC 3.6.1.22, 3.6.1.9). Catalysed by NAD+ diphosphatase: nudC; nucleoside triphosphate diphosphatase: mazG.
- Nicotinamide D-ribonucleotide <=> NAD+. ATP + Nicotinamide D-ribonucleotide <=> Diphosphate + NAD+ (R00137, EC 2.7.7.1, 2.7.7.18). Catalysed by nicotinate-nucleotide adenylyltransferase: FH42_24400; HTH-type transcriptional regulator, transcriptional repressor of NAD biosynthesis genes: FH42_20755.
- NAD+ => NADP+. ATP + NAD+ <=> ADP + NADP+ (R00104, EC 2.7.1.23). Catalysed by NAD+ kinase: ppnK (FH42_10795).
- NAD+ <=> NADP+. NADPH + NAD+ <=> NADP+ + NADH (R00112, EC 1.6.1.1). Catalysed by NAD(P) transhydrogenase: FH42_17610.
- NAD+ => Nicotinamide. NAD+ + Histone N6-acetyl-L-lysine + H2O <=> Nicotinamide + Histone-L-lysine + O-Acetyl-ADP-ribose + H+ (R10633, EC 2.3.1.286). Catalysed by NAD-dependent protein deacetylase/lipoamidase: FH42_01435.
- NAD+ => Nicotinamide. NAD+ + Protein N6-acetyl-L-lysine + H2O <=> Nicotinamide + Protein lysine + O-Acetyl-ADP-ribose + H+ (R10634, EC 2.3.1.286). Catalysed by NAD-dependent protein deacetylase/lipoamidase: FH42_01435.
- NAD+ <=> NADP+. NADPH + NAD+ + H+ <=> NADP+ + NADH + H+ (R13176, EC 7.1.1.1). Catalysed by proton-translocating NAD(P)+ transhydrogenase subunit alpha: pntA (FH42_03535); proton-translocating NAD(P)+ transhydrogenase subunit beta: pntB (FH42_03540).
- Nicotinamide D-ribonucleotide => Nicotinate D-ribonucleotide. Nicotinamide D-ribonucleotide + H2O <=> Nicotinate D-ribonucleotide + Ammonia (R02322, EC 3.5.1.42). Catalysed by nicotinamide-nucleotide amidase: FH42_11175.
- Nicotinamide D-ribonucleotide => Nicotinamide-beta-riboside. Nicotinamide D-ribonucleotide + H2O <=> Nicotinamide-beta-riboside + Orthophosphate (R02323, EC 3.1.3.5). Catalysed by 5'-nucleotidase: FH42_19875; 5'-nucleotidase: FH42_24525; 5'/3'-nucleotidase: surE; 5'-nucleotidase / UDP-sugar diphosphatase: ushA.
- Nicotinamide-beta-riboside <=> Nicotinamide. Nicotinamide-beta-riboside + Orthophosphate <=> Nicotinamide + alpha-D-Ribose 1-phosphate (R02294, EC 2.4.2.1). Catalysed by purine-nucleoside phosphorylase: deoD.
- Nicotinamide-beta-riboside => Nicotinamide D-ribonucleotide. ATP + Nicotinamide-beta-riboside <=> ADP + Nicotinamide D-ribonucleotide (R02324, EC 2.7.1.22). Catalysed by HTH-type transcriptional regulator, transcriptional repressor of NAD biosynthesis genes: FH42_20755.

Compounds on the reference map, across all species:
NAD+; NADP+; Pyruvate; Succinate; L-Aspartate; Glycerone phosphate; Fumarate; Nicotinamide; Propanoate; Succinate semialdehyde; Nicotinate; 4-Aminobutanoate; Nicotinamide D-ribonucleotide; Nicotine; Deamino-NAD+; 2,3-Dimethylmaleate; 6-Hydroxynicotinate; (S)-6-Hydroxynicotine; 2,5-Dihydroxypyridine; Nicotinate D-ribonucleotide; 6-Hydroxypseudooxynicotine; Maleic acid; Maleamate; Methylitaconate; 1-Methylnicotinamide; 2-Methyleneglutarate; (R)-6-Hydroxynicotine; 2,6-Dihydroxypyridine; Nicotinamide-beta-riboside; 2,3,6-Trihydroxypyridine; (2R,3S)-2,3-Dimethylmalate; Quinolinate; 6-Oxo-1,4,5,6-tetrahydronicotinate; Nicotinurate; Iminoaspartate; Nicotinate D-ribonucleoside; N1-Methyl-2-pyridone-5-carboxamide; N1-Methyl-4-pyridone-5-carboxamide; 1-Methylpyrrolinium; 2,6-Dihydroxynicotinate; 2,6-Dihydroxypseudooxynicotine; 4-Methylaminobutyrate; 2,6-Dihydroxy-N-methylmyosmine; Blue pigment; 2-Formylglutarate; (R)-Nicotine; (S)-2-(Hydroxymethyl)glutarate; N-Formylmaleamic acid; 4-Oxo-1-(3-pyridyl)-1-butanone; 3-Succinoylpyridine; 6-Hydroxy-3-succinoylpyridine; Pseudooxynicotine; 3,3'-Bipyridine-2,2',5,5',6,6'-hexol; 5-(N-Methyl-4,5-dihydro-1H-pyrrol-2-yl)pyridin-2-ol; N-Methylmyosmine

Modules complete in this genome:
- NAD biosynthesis, aspartate => quinolinate => NAD (M00115)

Related pathways:
- Citrate cycle (TCA cycle); Alanine, aspartate and glutamate metabolism; Tryptophan metabolism; Pyruvate metabolism; C5-Branched dibasic acid metabolism
